One subsystem of YL45 (AGStecher/OMM12-Resource), a genome-scale metabolic model of Turicimonas muris: 7 reactions and 1 gene.

1. L-Aspartate:2-oxoglutarate aminotransferase, EC 2.6.1.1
   2-Oxoglutarate + L-Aspartate <-> L-Glutamate + Oxaloacetate  (cytosol)
   Genes: QQQ96120_1
   KEGG R00355; MetaNetX MNXR96079

2. L-Phenylalanine:2-oxoglutarate aminotransferase, EC 2.6.1.57
   2-Oxoglutarate + L-Phenylalanine <-> L-Glutamate + Phenylpyruvate  (cytosol)
   Genes: QQQ96120_1
   MetaNetX MNXR102631

3. L-Tyrosine:2-oxoglutarate aminotransferase, EC 2.6.1.57
   2-Oxoglutarate + L-Tyrosine <-> L-Glutamate + p-hydroxyphenylpyruvate  (cytosol)
   Genes: QQQ96120_1
   KEGG R00734; MetaNetX MNXR105000

4. L-Cysteine:2-oxoglutarate aminotransferase, EC 2.6.1.1
   2-Oxoglutarate + L-Cysteine <-> L-Glutamate + Mercaptopyruvate  (cytosol)
   Genes: QQQ96120_1
   KEGG R00895, R00896; MetaNetX MNXR96990

5. L-Cysteate:2-oxoglutarate aminotransferase, EC 2.6.1.1
   2-Oxoglutarate + L-Cysteate <-> L-Glutamate + 3-Sulfopyruvate  (cytosol)
   Genes: QQQ96120_1
   KEGG R02433; MetaNetX MNXR95161

6. 3-Sulfino-L-alanine:2-oxoglutarate aminotransferase, EC 2.6.1.1
   2-Oxoglutarate + 3-Sulfinoalanine <-> L-Glutamate + 3-Sulfinopyruvate  (cytosol)
   Genes: QQQ96120_1
   KEGG R02619; MetaNetX MNXR107620

7. L-erythro-4-Hydroxyglutamate:2-oxoglutarate aminotransferase, EC 2.6.1.1
   2-Oxoglutarate + (2S,4R)-2-amino-4-hydroxypentanedioate <-> L-Glutamate + (2R)-2-hydroxy-4-oxopentanedioate  (cytosol)
   Genes: QQQ96120_1

Subsystem: L-aspartate degradation I